A KEGG organism pathway
Organism: Francisella tularensis subsp. tularensis NE061598 (Prokaryotes > Bacteria > other Gammaproteobacteria > Francisella)
The steps and any description are KEGG's general ones. This genome's genes are matched to them by orthology.

[Reaction sequence 1]
1) Acetyl-CoA + Oxaloacetate <=> Citrate. Citrate + CoA <=> Acetyl-CoA + H2O + Oxaloacetate (R00351, EC 2.3.3.1). Catalysed by citrate synthase: NE061598_00390.
2) Citrate => Isocitrate. Citrate <=> cis-Aconitate + H2O (R01325, EC 4.2.1.3). Catalysed by aconitate hydratase A / 2-methylisocitrate dehydratase: NE061598_00475. Then: Isocitrate <=> cis-Aconitate + H2O (R01900, EC 4.2.1.3). Catalysed by aconitate hydratase A / 2-methylisocitrate dehydratase: NE061598_00475. Alternatively: Citrate <=> Isocitrate (R01324, EC 4.2.1.3). Catalysed by aconitate hydratase A / 2-methylisocitrate dehydratase: NE061598_00475.
3) Isocitrate => 2-Oxoglutarate. Isocitrate + NADP+ <=> Oxalosuccinate + NADPH + H+ (R01899, EC 1.1.1.42). Catalysed by isocitrate dehydrogenase: NE061598_08535. Then: Oxalosuccinate <=> 2-Oxoglutarate + CO2 (R00268, EC 1.1.1.42). Catalysed by isocitrate dehydrogenase: NE061598_08535. Alternatively: Isocitrate + NADP+ <=> 2-Oxoglutarate + CO2 + NADPH + H+ (R00267, EC 1.1.1.42). Catalysed by isocitrate dehydrogenase: NE061598_08535.
4) 2-Oxoglutarate + Enzyme N6-(lipoyl)lysine => [Dihydrolipoyllysine-residue succinyltransferase] S-succinyldihydrolipoyllysine. 2-Oxoglutarate + Thiamin diphosphate <=> 3-Carboxy-1-hydroxypropyl-ThPP + CO2 (R00621, EC 1.2.4.2). Catalysed by 2-oxoglutarate dehydrogenase E1 component: kgd (NE061598_00415). Then: 3-Carboxy-1-hydroxypropyl-ThPP + Enzyme N6-(lipoyl)lysine <=> [Dihydrolipoyllysine-residue succinyltransferase] S-succinyldihydrolipoyllysine + Thiamin diphosphate (R03316, EC 1.2.4.2). Catalysed by 2-oxoglutarate dehydrogenase E1 component: kgd. Alternatively: 2-Oxoglutarate + Enzyme N6-(lipoyl)lysine <=> [Dihydrolipoyllysine-residue succinyltransferase] S-succinyldihydrolipoyllysine + CO2 (R01700, EC 1.2.4.2). Catalysed by 2-oxoglutarate dehydrogenase E1 component: kgd.
5) [Dihydrolipoyllysine-residue succinyltransferase] S-succinyldihydrolipoyllysine => Succinyl-CoA + Enzyme N6-(dihydrolipoyl)lysine. Succinyl-CoA + Enzyme N6-(dihydrolipoyl)lysine <=> CoA + [Dihydrolipoyllysine-residue succinyltransferase] S-succinyldihydrolipoyllysine (R02570, EC 2.3.1.61). Catalysed by 2-oxoglutarate dehydrogenase E2 component (dihydrolipoamide succinyltransferase): NE061598_00420.
6) Enzyme N6-(dihydrolipoyl)lysine => Enzyme N6-(lipoyl)lysine. Enzyme N6-(dihydrolipoyl)lysine + NAD+ <=> Enzyme N6-(lipoyl)lysine + NADH + H+ (R07618, EC 1.8.1.4). Catalysed by dihydrolipoyl dehydrogenase: NE061598_08290.
7) Succinyl-CoA <=> Succinate. ATP + Succinate + CoA <=> ADP + Orthophosphate + Succinyl-CoA (R00405, EC 6.2.1.5). Catalysed by succinyl-CoA synthetase alpha subunit: NE061598_02820; succinyl-CoA synthetase beta subunit: sucC (NE061598_02825).
8) Succinate <=> Fumarate. Quinone + Succinate <=> Hydroquinone + Fumarate (R02164, EC 1.3.5.1). Catalysed by succinate dehydrogenase flavoprotein subunit: NE061598_00405; succinate dehydrogenase iron-sulfur subunit: sdhB (NE061598_00410); succinate dehydrogenase cytochrome b subunit: NE061598_00395; succinate dehydrogenase membrane anchor subunit: NE061598_00400.
9) Fumarate <=> (S)-Malate. (S)-Malate <=> Fumarate + H2O (R01082, EC 4.2.1.2). Catalysed by fumarate hydratase, class I: NE061598_08985; fumarate hydratase, class II: fumC (NE061598_01720).
10) (S)-Malate <=> Oxaloacetate. (S)-Malate + NAD+ <=> Oxaloacetate + NADH + H+ (R00342, EC 1.1.1.37). Catalysed by malate dehydrogenase: NE061598_03030.

[Reaction sequence 2]
1) Glycerone phosphate <=> D-Glyceraldehyde 3-phosphate. D-Glyceraldehyde 3-phosphate <=> Glycerone phosphate (R01015, EC 5.3.1.1). Catalysed by triosephosphate isomerase (TIM): NE061598_00435.
2) D-Glyceraldehyde 3-phosphate <=> 3-Phospho-D-glyceroyl phosphate. D-Glyceraldehyde 3-phosphate + Orthophosphate + NAD+ <=> 3-Phospho-D-glyceroyl phosphate + NADH + H+ (R01061, EC 1.2.1.12). Catalysed by glyceraldehyde 3-phosphate dehydrogenase (phosphorylating): NE061598_07590.
3) 3-Phospho-D-glyceroyl phosphate <=> 3-Phospho-D-glycerate. ATP + 3-Phospho-D-glycerate <=> ADP + 3-Phospho-D-glyceroyl phosphate (R01512, EC 2.7.2.3). Catalysed by phosphoglycerate kinase: NE061598_07585.
4) 3-Phospho-D-glycerate <=> 2-Phospho-D-glycerate. 2-Phospho-D-glycerate <=> 3-Phospho-D-glycerate (R01518, EC 5.4.2.12). Catalysed by 2,3-bisphosphoglycerate-independent phosphoglycerate mutase: NE061598_09810.
5) 2-Phospho-D-glycerate <=> Phosphoenolpyruvate. 2-Phospho-D-glycerate <=> Phosphoenolpyruvate + H2O (R00658, EC 4.2.1.11). Catalysed by enolase 1/2/3: NE061598_04045.
6) Phosphoenolpyruvate => Pyruvate. ATP + Pyruvate <=> ADP + Phosphoenolpyruvate (R00200, EC 2.7.1.40). Catalysed by pyruvate kinase: NE061598_07580.

[Reaction sequence 3]
1) Glycine + Lipoylprotein <=> [Protein]-S8-aminomethyldihydrolipoyllysine + CO2 (R03425, EC 1.4.4.2). Catalysed by glycine cleavage system P protein (glycine dehydrogenase) subunit 1: NE061598_02280; glycine cleavage system P protein (glycine dehydrogenase) subunit 2: NE061598_02285.
2) [Protein]-S8-aminomethyldihydrolipoyllysine + Tetrahydrofolate <=> Dihydrolipoylprotein + 5,10-Methylenetetrahydrofolate + Ammonia (R04125, EC 2.1.2.10). Catalysed by glycine cleavage system T protein (aminomethyltransferase): gcvT (NE061598_02270).
3) Dihydrolipoylprotein => Lipoylprotein. Dihydrolipoylprotein + NAD+ <=> Lipoylprotein + NADH + H+ (R03815, EC 1.8.1.4). Catalysed by dihydrolipoyl dehydrogenase: NE061598_08290.
4) From the substrate of step 2: Glycine + Tetrahydrofolate => Ammonia + 5,10-Methylenetetrahydrofolate. Glycine + Tetrahydrofolate + NAD+ <=> 5,10-Methylenetetrahydrofolate + Ammonia + CO2 + NADH + H+ (R01221, EC 1.4.1.27). Catalysed by glycine cleavage system P protein (glycine dehydrogenase) subunit 1: NE061598_02280; glycine cleavage system P protein (glycine dehydrogenase) subunit 2: NE061598_02285; dihydrolipoyl dehydrogenase: NE061598_08290; glycine cleavage system T protein (aminomethyltransferase): gcvT; glycine cleavage system H protein: NE061598_02275, NE061598_04650.

[Reaction sequence 4]
1) 3-Phospho-D-glycerate => 3-Phosphonooxypyruvate. 3-Phospho-D-glycerate + NAD+ <=> 3-Phosphonooxypyruvate + NADH + H+ (R01513, EC 1.1.1.95). Catalysed by D-3-phosphoglycerate dehydrogenase / 2-oxoglutarate reductase: NE061598_07120.
2) 3-Phosphonooxypyruvate => O-Phospho-L-serine. O-Phospho-L-serine + 2-Oxoglutarate <=> 3-Phosphonooxypyruvate + L-Glutamate (R04173, EC 2.6.1.52). Catalysed by phosphoserine aminotransferase: NE061598_03175.
3) O-Phospho-L-serine => L-Serine. O-Phospho-L-serine + H2O <=> L-Serine + Orthophosphate (R00582, EC 3.1.3.3). Catalysed by phosphoserine phosphatase: NE061598_03240.

[Reaction sequence 5 (genes listed for only part of it)]
1) D-Fructose 6-phosphate + D-Glyceraldehyde 3-phosphate <=> D-Erythrose 4-phosphate + D-Xylulose 5-phosphate (R01067, EC 2.2.1.1). Catalysed by transketolase: NE061598_07595.
2) D-Erythrose 4-phosphate + D-Fructose 6-phosphate <=> Sedoheptulose 7-phosphate + D-Glyceraldehyde 3-phosphate. Reaction R08575. No gene is listed for this step.
3) Sedoheptulose 7-phosphate + D-Glyceraldehyde 3-phosphate <=> D-Ribose 5-phosphate + D-Xylulose 5-phosphate (R01641, EC 2.2.1.1). Catalysed by transketolase: NE061598_07595.
4) D-Xylulose 5-phosphate <=> D-Ribulose 5-phosphate. D-Ribulose 5-phosphate <=> D-Xylulose 5-phosphate (R01529, EC 5.1.3.1). Catalysed by ribulose-phosphate 3-epimerase: NE061598_04535.
5) D-Ribulose 5-phosphate <=> D-Ribose 5-phosphate. Reaction R01056. No gene is listed for this step.

[Reaction sequence 6]
1) Acetyl-CoA <=> Acetyl phosphate. Acetyl-CoA + Orthophosphate <=> CoA + Acetyl phosphate (R00230, EC 2.3.1.8). Catalysed by phosphate acetyltransferase: NE061598_10205.
2) Acetyl phosphate <=> Acetate. ATP + Acetate <=> ADP + Acetyl phosphate (R00315, EC 2.7.2.1). Catalysed by acetate kinase: NE061598_10200.

[Reaction sequence 7 (genes listed for only part of it)]
1) alpha-D-Glucose => alpha-D-Glucose 6-phosphate. ATP + alpha-D-Glucose <=> ADP + alpha-D-Glucose 6-phosphate (R01786, EC 2.7.1.2). Catalysed by glucokinase: NE061598_09635; glucokinase: NE061598_05340.
2) alpha-D-Glucose 6-phosphate <=> D-Fructose 6-phosphate (R13199, EC 5.3.1.9). Catalysed by glucose-6-phosphate isomerase: NE061598_09740.
3) D-Fructose 6-phosphate => D-Fructose 1,6-bisphosphate. Reaction R00756 or R05805. No gene is listed for this step.
4) D-Fructose 1,6-bisphosphate <=> Glycerone phosphate + D-Glyceraldehyde 3-phosphate (R01068, EC 4.1.2.13). Catalysed by fructose-bisphosphate aldolase, class II: NE061598_07575.
5) Glycerone phosphate <=> D-Glyceraldehyde 3-phosphate. Reaction R01015 (NE061598_00435), as in step 1 of reaction sequence 2.
6) D-Glyceraldehyde 3-phosphate <=> 3-Phospho-D-glyceroyl phosphate. Reaction R01061 (NE061598_07590), as in step 2 of reaction sequence 2.
7) 3-Phospho-D-glyceroyl phosphate <=> 3-Phospho-D-glycerate. Reaction R01512 (NE061598_07585), as in step 3 of reaction sequence 2.
8) 3-Phospho-D-glycerate <=> 2-Phospho-D-glycerate. Reaction R01518 (NE061598_09810), as in step 4 of reaction sequence 2.
9) 2-Phospho-D-glycerate <=> Phosphoenolpyruvate. Reaction R00658 (NE061598_04045), as in step 5 of reaction sequence 2.
10) Phosphoenolpyruvate => Pyruvate. Reaction R00200 (NE061598_07580), as in step 6 of reaction sequence 2.

[Reaction sequence 8 (genes listed for only part of it)]
1) CO2 + D-Ribulose 1,5-bisphosphate => 3-Phospho-D-glycerate. Reaction R00024. No gene is listed for this step.
2) 3-Phospho-D-glycerate <=> 3-Phospho-D-glyceroyl phosphate. Reaction R01512 (NE061598_07585), as in step 3 of reaction sequence 2.
3) 3-Phospho-D-glyceroyl phosphate <=> D-Glyceraldehyde 3-phosphate. Reaction R01061 (NE061598_07590), as in step 2 of reaction sequence 2.
4) D-Glyceraldehyde 3-phosphate <=> Glycerone phosphate. Reaction R01015 (NE061598_00435), as in step 1 of reaction sequence 2.
5) D-Glyceraldehyde 3-phosphate + Glycerone phosphate <=> D-Fructose 1,6-bisphosphate. Reaction R01068 (NE061598_07575), as in step 4 of reaction sequence 7.
6) D-Fructose 1,6-bisphosphate => D-Fructose 6-phosphate. D-Fructose 1,6-bisphosphate + H2O <=> D-Fructose 6-phosphate + Orthophosphate (R00762, EC 3.1.3.11). Catalysed by fructose-1,6-bisphosphatase II: glpX (NE061598_09175).
7) D-Fructose 6-phosphate + D-Glyceraldehyde 3-phosphate <=> D-Erythrose 4-phosphate + D-Xylulose 5-phosphate. Reaction R01067 (NE061598_07595), as in step 1 of reaction sequence 5.
8) D-Erythrose 4-phosphate + Glycerone phosphate => Sedoheptulose 1,7-bisphosphate. Sedoheptulose 1,7-bisphosphate <=> Glycerone phosphate + D-Erythrose 4-phosphate (R01829, EC 4.1.2.13). Catalysed by fructose-bisphosphate aldolase, class II: NE061598_07575.
9) From the product of step 7: D-Erythrose 4-phosphate + D-Fructose 6-phosphate <=> Sedoheptulose 7-phosphate + D-Glyceraldehyde 3-phosphate. Reaction R08575. No gene is listed for this step.
10) From the product of step 8: Sedoheptulose 1,7-bisphosphate => Sedoheptulose 7-phosphate. Reaction R01845. No gene is listed for this step.
11) Sedoheptulose 7-phosphate + D-Glyceraldehyde 3-phosphate <=> D-Ribose 5-phosphate + D-Xylulose 5-phosphate. Reaction R01641 (NE061598_07595), as in step 3 of reaction sequence 5.
12) D-Ribose 5-phosphate <=> D-Ribulose 5-phosphate. Reaction R01056. No gene is listed for this step.
13) From the product of step 11: D-Xylulose 5-phosphate <=> D-Ribulose 5-phosphate. Reaction R01529 (NE061598_04535), as in step 4 of reaction sequence 5.
14) D-Ribulose 5-phosphate => D-Ribulose 1,5-bisphosphate. Reaction R01523. No gene is listed for this step.

[Further reactions]
* Acetyl-CoA => Malonyl-CoA. ATP + Acetyl-CoA + HCO3- <=> ADP + Orthophosphate + Malonyl-CoA (R00742, EC 6.4.1.2). Catalysed by acetyl-CoA carboxylase, biotin carboxylase subunit: NE061598_02640; acetyl-CoA carboxylase carboxyl transferase subunit alpha: NE061598_08380; acetyl-CoA carboxylase carboxyl transferase subunit beta: NE061598_02005; acetyl-CoA carboxylase biotin carboxyl carrier protein: NE061598_02635.
* (S)-3-Hydroxybutanoyl-CoA <=> Acetoacetyl-CoA. (S)-3-Hydroxybutanoyl-CoA + NAD+ <=> Acetoacetyl-CoA + NADH + H+ (R01975, EC 1.1.1.35). Catalysed by 3-hydroxyacyl-CoA dehydrogenase: NE061598_08555.
* Pyruvate => Phosphoenolpyruvate. ATP + Pyruvate + Orthophosphate <=> AMP + Phosphoenolpyruvate + Diphosphate (R00206, EC 2.7.9.1). Catalysed by pyruvate, orthophosphate dikinase: NE061598_01425.
* Glycine => L-Serine. 5,10-Methylenetetrahydrofolate + Glycine + H2O <=> Tetrahydrofolate + L-Serine (R00945, EC 2.1.2.1). Catalysed by glycine hydroxymethyltransferase: glyA (NE061598_07180).
* (S)-Malate <=> Pyruvate. (S)-Malate + NAD+ <=> Pyruvate + CO2 + NADH + H+ (R00214, EC 1.1.1.38). Catalysed by malate dehydrogenase (oxaloacetate-decarboxylating): NE061598_05250.
* 10-Formyltetrahydrofolate => 5,10-Methenyltetrahydrofolate. 5,10-Methenyltetrahydrofolate + H2O <=> 10-Formyltetrahydrofolate + H+ (R01655, EC 3.5.4.9). Catalysed by methylenetetrahydrofolate dehydrogenase (NADP+) / methenyltetrahydrofolate cyclohydrolase: NE061598_05125.
* 5,10-Methenyltetrahydrofolate => 5,10-Methylenetetrahydrofolate. 5,10-Methylenetetrahydrofolate + NADP+ <=> 5,10-Methenyltetrahydrofolate + NADPH (R01220, EC 1.5.1.5). Catalysed by methylenetetrahydrofolate dehydrogenase (NADP+) / methenyltetrahydrofolate cyclohydrolase: NE061598_05125.
* Oxaloacetate => Phosphoenolpyruvate. ATP + Oxaloacetate <=> ADP + Phosphoenolpyruvate + CO2 (R00341, EC 4.1.1.49). Catalysed by phosphoenolpyruvate carboxykinase (ATP): NE061598_02515.
* D-Ribose 5-phosphate <=> 5-Phospho-alpha-D-ribose 1-diphosphate. ATP + D-Ribose 5-phosphate <=> AMP + 5-Phospho-alpha-D-ribose 1-diphosphate (R01049, EC 2.7.6.1). Catalysed by ribose-phosphate pyrophosphokinase: NE061598_03855.
* (Z)-But-2-ene-1,2,3-tricarboxylate <=> (2S,3R)-3-Hydroxybutane-1,2,3-tricarboxylate. (2S,3R)-3-Hydroxybutane-1,2,3-tricarboxylate <=> (Z)-But-2-ene-1,2,3-tricarboxylate + H2O (R04425, EC 4.2.1.99). Catalysed by aconitate hydratase A / 2-methylisocitrate dehydratase: NE061598_00475.
* Pyruvate => Acetyl-CoA. Pyruvate + CoA + NAD+ <=> Acetyl-CoA + CO2 + NADH + H+ (R00209, EC 1.2.1.104). Catalysed by pyruvate dehydrogenase E1 component: aceE (NE061598_08300); dihydrolipoyl dehydrogenase: NE061598_08290; pyruvate dehydrogenase E2 component (dihydrolipoyllysine-residue acetyltransferase): aceF (NE061598_08295).
* 2-Oxoglutarate => Succinyl-CoA. 2-Oxoglutarate + CoA + NAD+ <=> Succinyl-CoA + CO2 + NADH + H+ (R08549, EC 1.2.1.105). Catalysed by 2-oxoglutarate dehydrogenase E1 component: kgd; dihydrolipoyl dehydrogenase: NE061598_08290; 2-oxoglutarate dehydrogenase E2 component (dihydrolipoamide succinyltransferase): NE061598_00420.
* alpha-D-Glucose 6-phosphate <=> beta-D-Fructose 6-phosphate (R02740, EC 5.3.1.9). Catalysed by glucose-6-phosphate isomerase: NE061598_09740.
* L-Serine => Ammonia + Pyruvate. L-Serine <=> Pyruvate + Ammonia (R00220, EC 4.3.1.17). Catalysed by L-serine dehydratase: NE061598_03295.
* Formate => CO2. Formate + NAD+ <=> H+ + CO2 + NADH (R00519, EC 1.17.1.9). Catalysed by formate dehydrogenase: NE061598_09595.

The pathway described above: Carbon metabolism - Francisella tularensis subsp. tularensis NE061598
KEGG pathway ftr01200
Class: Pathway map

[Modules complete in this genome]
* Serine biosynthesis, glycerate-3P => serine (M00020)
* Citrate cycle, first carbon oxidation, oxaloacetate => 2-oxoglutarate (M00010)
* Citrate cycle, second carbon oxidation, 2-oxoglutarate => oxaloacetate (M00011)
* Glycolysis, core module involving three-carbon compounds (M00002)
* PRPP biosynthesis, ribose-5P => PRPP (M00005)
* Pentose phosphate pathway, non-oxidative phase, fructose-6P => ribose-5P (M00007)
* Citrate cycle (TCA cycle, Krebs cycle) (M00009)
* Glycine cleavage system (M00621)
* Phosphate acetyltransferase-acetate kinase pathway, acetyl-CoA => acetate (M00579)
* Pyruvate oxidation, pyruvate => acetyl-CoA (M00307)
